One subsystem of Lactobacillus nagelii DSM 13675 (Tjmoutinho/Lactobacillus), a genome-scale metabolic model of Liquorilactobacillus nagelii DSM 13675: 12 reactions and 18 genes.
The model file names no subsystems; reactions are grouped by the subsystem or pathway that their identifiers have in BiGG, VMH, KEGG or MetaCyc, so a group may be only a fragment of its pathway.

- 2-Keto-3-deoxy-6-phosphogluconate ⇌ Pyruvate + Glyceraldehyde3-phosphate in the cytosol. 2-dehydro-3-deoxy-D-gluconate-6-phosphate D-glyceraldehyde-3-phosphate-lyase (EC 4.1.2.-, 4.1.2.14), encoded by (1122150_._3_._peg_._731 or 1122150_._3_._peg_._739) and (1122150_._3_._peg_._731 or 1122150_._3_._peg_._739).
- Glyceraldehyde3-phosphate + Sedoheptulose7-phosphate ⇌ ribose-5-phosphate + D-Xylulose5-phosphate in the cytosol. Sedoheptulose-7-phosphate:D-glyceraldehyde-3-phosphate glycolaldehyde transferase (EC 2.2.1.1), encoded by 1122150_._3_._peg_._847.
- ATP + D-Ribose ⇌ ADP + H+ + ribose-5-phosphate in the cytosol. ATP:D-ribose 5-phosphotransferase (EC 2.7.1.15), encoded by 1122150_._3_._peg_._1848 or 1122150_._3_._peg_._621.
- ATP + ribose-5-phosphate ⇌ AMP + H+ + PRPP in the cytosol. ATP:D-ribose-5-phosphate diphosphotransferase (EC 2.7.6.1), encoded by 1122150_._3_._peg_._1109 or 1122150_._3_._peg_._2421.
- D-Ribulose5-phosphate ⇌ D-Xylulose5-phosphate in the cytosol. D-Ribulose-5-phosphate 3-epimerase (EC 5.1.3.1), encoded by (1122150_._3_._peg_._24 or 1122150_._3_._peg_._247) or 1122150_._3_._peg_._49.
- Phosphate + D-Xylulose5-phosphate → H2O + Glyceraldehyde3-phosphate + Acetylphosphate in the cytosol. D-Xylulose 5-phosphate D-glyceraldehyde-3-phosphate-lyase (adding phosphate; acetyl-phosphate-forming) (EC 4.1.2.22, 4.1.2.9), encoded by 1122150_._3_._peg_._755.
- ATP + Glycerate ⇌ ADP + H+ + 2-Phospho-D-glycerate in the cytosol. ATP:(R)-glycerate 2-phosphotransferase (EC 2.7.1.-, 2.7.1.165, 2.7.1.31), encoded by 1122150_._3_._peg_._2281 or 1122150_._3_._peg_._499.
- ADP + H+ + deoxyribose-5-phosphate ⇌ ATP + Thyminose in the cytosol. Deoxyribokinase (EC 2.7.1.15), encoded by 1122150_._3_._peg_._1848 or 1122150_._3_._peg_._621.
- ATP + GLCN ⇌ ADP + H+ + 6-Phospho-D-gluconate in the cytosol. ATP:D-Gluconate 6-phosphotransferase (EC 2.7.1.12), encoded by 1122150_._3_._peg_._560 or 1122150_._3_._peg_._560.
- NADP + 6-Phospho-D-gluconate → NADPH + CO2 + D-Ribulose5-phosphate in the cytosol. 6-Phospho-D-gluconate:NADP+ 2-oxidoreductase (decarboxylating) (EC 1.1.1.351, 1.1.1.44), encoded by 1122150_._3_._peg_._1373 or 1122150_._3_._peg_._559.
- NADP + beta-D-Glucose 6-phosphate ⇌ NADPH + H+ + 6-phospho-D-glucono-1-5-lactone in the cytosol. beta-D-Glucose-6-phosphate:NADP+ 1-oxoreductase (EC 1.1.1.49), encoded by 1122150_._3_._peg_._1996.
- H2O + 6-phospho-D-glucono-1-5-lactone → H+ + 6-Phospho-D-gluconate in the cytosol. 6-Phospho-D-glucono-1,5-lactone lactonohydrolase (EC 3.1.1.31), encoded by 1122150_._3_._peg_._2033.

Subsystem: Pentose phosphate pathway